A KEGG organism pathway
Organism: Gordonia sp. PS3 (Prokaryotes > Bacteria > Actinomycetota > Gordonia)
The steps and any description are KEGG's general ones. This genome's genes are matched to them by orthology.
Only part of this genome's gene assignments is listed here.

Reactions
  L-Tyrosine <=> 3-(4-Hydroxyphenyl)pyruvate. L-Tyrosine + 2-Oxoglutarate <=> 3-(4-Hydroxyphenyl)pyruvate + L-Glutamate (R00734, EC 2.6.1.9). Catalysed by histidinol-phosphate aminotransferase: cobC (ACE11G_06585), ACE11G_07280, hisC (ACE11G_16465).
  Prephenate => 3-(4-Hydroxyphenyl)pyruvate. Prephenate + NAD+ <=> 3-(4-Hydroxyphenyl)pyruvate + CO2 + NADH + H+ (R01728, EC 1.3.1.12). Catalysed by prephenate dehydrogenase: ACE11G_16385.

Name of this pathway: Novobiocin biosynthesis - Gordonia sp. PS3
KEGG pathway gop00401
Class: Metabolism > Biosynthesis of other secondary metabolites
